Nucleotide interconversion in Staphylococcus aureus M0200
Subsystem of AGORA2 Staphylococcus aureus M0200, a genome-scale metabolic model of Staphylococcus aureus M0200, version 2.01. It holds 67 reactions and 30 genes.

reaction | equation | compartment | EC | gene rule | PMID
23PDE2: 2,3-Cyclic UMP 3-nucleotidohydrolase | 2,3-cyclic UMP(1-) + Water -> 3-UMP(2-) + proton | cytosol | 3.1.4.16 | UGC_RS08085 or UGC_RS12490 | -
23PDE4: 2,3-Cyclic CMP 3-nucleotidohydrolase | 2,3-Cyclic CMP + Water -> 3-cmp + proton | cytosol | 3.1.4.16 | UGC_RS12490 or UGC_RS08085 | -
23PDE7: 2,3-Cyclic AMP 3-nucleotidohydrolase | 2,3-Cyclic AMP + Water -> 3-AMP(2-) + proton | cytosol | 3.1.4.16 | UGC_RS08085 or UGC_RS12490 | -
23PDE9: 2,3-Cyclic GMP 3-nucleotidohydrolase | 2,3-Cyclic GMP + Water -> 3-GMP + proton | cytosol | 3.1.4.16 | UGC_RS12490 or UGC_RS08085 | -
ADK1: Adenylate Kinase | AMP + ATP <-> 2 ADP | cytosol | 2.7.4.3 | 1158514.3.1793_17.peg | -
ADK2: adenylate kinase (Inorganic triphosphate) | AMP + triphosphate(5-) <-> ADP + Diphosphate | cytosol | 2.7.4.3 | UGC_RS05040 | -
ADK3: Adentylate Kinase (GTP) | AMP + GTP <-> ADP + GDP | cytosol | 2.7.4.10, 2.7.4.4 | 1158514.3.1793_17.peg | -
ADNCYC: Adenylate Cyclase | ATP -> 3,5-cyclic AMP(1-) + Diphosphate | cytosol | 4.6.1.1 | UGC_RS12390 or UGC_RS12390 | -
ADPRDP: ADPribose Diphosphatase | ADPribose + Water -> AMP + 2 proton + alpha-D-Ribose 5-phosphate | cytosol | 3.6.1.13 | UGC_RS15115 | -
BPNT: 3, 5-Bisphosphate Nucleotidase | Water + adenosine 3,5-bismonophosphate(4-) -> AMP + hydrogenphosphate | cytosol | 3.1.3.7, 3.1.3.97 | - | -
CYTDK1: ATPcytidine 5-Phosphotransferase | ATP + Cytidine -> ADP + CMP + proton | cytosol | 2.7.1.213, 2.7.1.48 | UGC_RS15665 | -
CYTDK2: cytidine kinase (GTP) | Cytidine + GTP -> CMP + GDP + proton | cytosol | 2.7.1.213, 2.7.1.48 | UGC_RS15665 | -
CYTK1: Cytidylate Kinase (CMP) | ATP + CMP <-> ADP + CDP | cytosol | 2.7.4.14, 2.7.4.25 | UGC_RS14715 | -
ADK5: adenylate kinase (CTP) | AMP + CTP <-> ADP + CDP | cytosol | - | 1158514.3.1793_17.peg | -
NDPK3: Nucleoside-Diphosphate Kinase (ATP:CDP) | ATP + CDP <-> ADP + CTP | cytosol | 2.7.4.6 | UGC_RS14675 | -
RNTR3: ribonucleoside-triphosphate reductase (CTP) | CTP + Reduced thioredoxin -> dCTP + Water + Oxidized thioredoxin | cytosol | 1.17.4.2 | UGC_RS06935 | -
ADK8: adenylate kinase (dCTP) | AMP + dCTP <-> ADP + dCDP | cytosol | - | 1158514.3.1793_17.peg | -
CYTK2: Cytidylate Kinase (dCMP) | ATP + dCMP <-> ADP + dCDP | cytosol | 2.7.4.13, 2.7.4.14, 2.7.4.25 | UGC_RS14715 | -
NDPK7: Nucleoside-Diphosphate Kinase (ATP:dCDP) | ATP + dCDP <-> ADP + dCTP | cytosol | 2.7.4.6 | UGC_RS14675 | -
RNDR3: Ribonucleoside-Diphosphate Reductase (CDP) | CDP + Reduced thioredoxin -> dCDP + Water + Oxidized thioredoxin | cytosol | 1.17.4.1 | UGC_RS11120 and UGC_RS11115 and UGC_RS11125 | -
DURIK1: Deoxyuridine Kinase (ATP:Deoxyuridine) | ATP + Deoxyuridine -> ADP + dUMP + proton | cytosol | 2.7.1.145, 2.7.1.21 | UGC_RS04450 | -
TMDS: Thymidylate Synthase | dUMP + 5,10-Methylenetetrahydrofolate -> 7,8-Dihydrofolate + dTMP | cytosol | 2.1.1.45 | 1158514.3.948_20.peg | -
DTMPK: DTMP Kinase | ATP + dTMP -> ADP + dTDP | cytosol | 2.7.4.12, 2.7.4.13, 2.7.4.9 | UGC_RS09810 | -
ADK10: adenylate kinase (dTTP) | AMP + dTTP <-> ADP + dTDP | cytosol | - | 1158514.3.1793_17.peg | -
NDPK4: Nucleoside-Diphosphate Kinase (ATP:dTDP) | ATP + dTDP <-> ADP + dTTP | cytosol | 2.7.4.6 | UGC_RS14675 | -
DURIPP: Deoxyuridine Phosphorylase | Deoxyuridine + hydrogenphosphate <-> 2-Deoxy-D-ribose 1-phosphate + uracil | cytosol | 2.4.2.1, 2.4.2.2, 2.4.2.3, 2.4.2.4 | (UGC_RS04545 or UGC_RS08040) or UGC_RS04535 | -
INSH: Inosine hydrolase | Water + Inosine -> Hypoxanthine + D-ribose | cytosol | 3.2.2.8 | UGC_RS08565 | -
NDPK1: Nucleoside-Diphosphate Kinase (ATP:GDP) | ATP + GDP <-> ADP + GTP | cytosol | 2.7.4.6 | UGC_RS14675 | -
NDPK2: Nucleoside-Diphosphate Kinase (ATP:UDP) | ATP + UDP <-> ADP + UTP | cytosol | 2.7.4.6 | 1158514.3.990_16.peg | -
CTPS1: CTP Synthase (NH3) | ATP + Ammonium + UTP -> ADP + CTP + 2 proton + hydrogenphosphate | cytosol | 6.3.4.2 | UGC_RS04490 | -
CYTDK4: UTPcytidine 5-phosphotransferase | Cytidine + UTP -> CMP + proton + UDP | cytosol | 2.7.1.48 | UGC_RS15665 | -
RNTR4: ribonucleoside-triphosphate reductase (UTP) | Reduced thioredoxin + UTP -> dUTP + Water + Oxidized thioredoxin | cytosol | 1.17.4.2 | UGC_RS06935 | -
ADK11: adenylate kinase (dUTP) | AMP + dUTP <-> ADP + dUDP | cytosol | - | 1158514.3.1793_17.peg | -
NDPK6: Nucleoside-Diphosphate Kinase (ATP:dUDP) | ATP + dUDP <-> ADP + dUTP | cytosol | 2.7.4.6 | UGC_RS14675 | -
UTPATPT: Uridine triphosphate:AMP phosphotransferase | AMP + UTP <-> ADP + UDP | cytosol | 2.7.4.10 | 1158514.3.1793_17.peg | -
NTD7: 5-Nucleotidase (AMP) | AMP + Water -> Adenosine + hydrogenphosphate | cytosol | 3.1.3.5 | UGC_RS07535 | -
PUNP1: Purine-Nucleoside Phosphorylase (Adenosine) | Adenosine + hydrogenphosphate <-> Adenine + alpha-D-Ribose 1-phosphate | cytosol | 2.4.2.1 | UGC_RS04545 or UGC_RS08040 | -
PUNP7: Purine-Nucleoside Phosphorylase (Xanthosine) | hydrogenphosphate + xanthosine <-> alpha-D-Ribose 1-phosphate + Xanthine | cytosol | 2.4.2.-, 2.4.2.1 | UGC_RS04545 or UGC_RS08040 | -
RNDR1: Ribonucleoside-Diphosphate Reductase (ADP) | ADP + Reduced thioredoxin -> dADP + Water + Oxidized thioredoxin | cytosol | 1.17.4.1 | UGC_RS11120 and UGC_RS11115 and UGC_RS11125 | -
ADK7: adenylate kinase (dATP) | AMP + dATP <-> ADP + dADP | cytosol | - | 1158514.3.1793_17.peg | -
GK2: guanylate kinase (GMPdATP) | dATP + GMP <-> dADP + GDP | cytosol | 2.7.4.8 | UGC_RS13400 | -
NDPK8: Nucleoside-Diphosphate Kinase (ATP:dADP) | ATP + dADP <-> ADP + dATP | cytosol | 2.7.4.6 | UGC_RS14675 | -
r0345: ATP:AMP Phosphotransferase Ec:2.7.4.11 | ATP + dAMP(2-) <-> ADP + dADP | cytosol | 2.7.4.11 | UGC_RS05040 | -
RNDR2: Ribonucleoside-Diphosphate Reductase (GDP) | GDP + Reduced thioredoxin -> dGDP + Water + Oxidized thioredoxin | cytosol | 1.17.4.1 | UGC_RS11115 and UGC_RS11125 and UGC_RS11120 | -
ADK9: adenylate kinase (dGTP) | AMP + dGTP <-> ADP + dGDP | cytosol | - | 1158514.3.1793_17.peg | -
DGK1: Deoxyguanylate Kinase (dGMP:ATP) | ATP + dGMP <-> ADP + dGDP | cytosol | 2.7.4.12, 2.7.4.13, 2.7.4.8 | UGC_RS13400 | -
NDPK5: Nucleoside-Diphosphate Kinase (ATP:dGDP) | ATP + dGDP <-> ADP + dGTP | cytosol | 2.7.4.6 | UGC_RS14675 | -
RNDR4: Ribonucleoside-Diphosphate Reductase (UDP) | Reduced thioredoxin + UDP -> dUDP + Water + Oxidized thioredoxin | cytosol | 1.17.4.1 | UGC_RS11115 and UGC_RS11125 and UGC_RS11120 | -
RNTR1: ribonucleoside-triphosphate reductase (ATP) | ATP + Reduced thioredoxin -> dATP + Water + Oxidized thioredoxin | cytosol | 1.17.4.2 | UGC_RS06935 | -
RNTR2: ribonucleoside-triphosphate reductase (GTP) | GTP + Reduced thioredoxin -> dGTP + Water + Oxidized thioredoxin | cytosol | 1.17.4.2 | UGC_RS06935 | -
TMDK1: Thymidine Kinase (ATP:Thymidine) | ATP + Thymidine -> ADP + dTMP + proton | cytosol | 2.7.1.145, 2.7.1.21 | UGC_RS04450 | -
URIDK1: uridylate kinase (UMP) | ATP + UMP -> ADP + UDP | cytosol | 2.7.4.22 | - | -
ADSS: Adenylosuccinate Synthase | L-aspartate + GTP + IMP -> N6-(1,2-Dicarboxyethyl)-AMP + GDP + 2 proton + hydrogenphosphate | cytosol | 6.3.4.4 | 1158514.3.2289.peg | -
CYTDK3: ITPcytidine 5-phosphotransferase | Cytidine + ITP(3-) -> CMP + proton + IDP(3-) | cytosol | 2.7.4.14 | UGC_RS14715 | -
NDPK9: Nucleoside-Diphosphate Kinase (ATP:IDP) | ATP + IDP(3-) <-> ADP + ITP(3-) | cytosol | 2.7.4.6 | UGC_RS14675 | -
DADNK: Deoxyadenosine Kinase | ATP + 2-deoxyadenosine -> ADP + dAMP(2-) + proton | cytosol | 2.7.1.145, 2.7.1.74, 2.7.1.76 | (UGC_RS10270 or UGC_RS10265) and (UGC_RS10265 or UGC_RS10270) | -
NTD6: 5-Nucleotidase (dAMP) | dAMP(2-) + Water -> 2-deoxyadenosine + hydrogenphosphate | cytosol | 3.1.3.5, 3.1.3.89 | UGC_RS07535 | -
GK1: Guanylate Kinase (GMP:ATP) | ATP + GMP <-> ADP + GDP | cytosol | 2.7.4.8 | UGC_RS13400 | -
GMPR: GMP Reductase | GMP + 2 proton + Nicotinamide adenine dinucleotide phosphate - reduced -> IMP + Nicotinamide adenine dinucleotide phosphate + Ammonium | cytosol | 1.7.1.7 | 1158514.3.860.peg | -
IMPD: IMP Dehydrogenase | Water + IMP + Nicotinamide adenine dinucleotide -> proton + Nicotinamide adenine dinucleotide - reduced + Xanthosine 5-phosphate | cytosol | 1.1.1.205 | 1158514.3.2654_21.peg | -
GMPS2: GMP Synthase | ATP + L-glutamine + Water + Xanthosine 5-phosphate -> AMP + L-glutamate + GMP + 2 proton + Diphosphate | cytosol | 6.3.5.2 | 1158514.3.2653_17.peg | -
NTD9: 5-Nucleotidase (GMP) | GMP + Water -> Guanosine + hydrogenphosphate | cytosol | 3.1.3.5 | UGC_RS07535 | -
GNNUC: Guanosine ribohydrolase | Guanosine + Water -> Guanine + D-ribose | cytosol | 3.2.2.1 | UGC_RS08565 | -
NTD10: 5-Nucleotidase (XMP) | Water + Xanthosine 5-phosphate -> hydrogenphosphate + xanthosine | cytosol | 3.1.3.5 | UGC_RS07535 | -
XTSNH: Xanthosine hydrolase | Water + xanthosine -> D-ribose + Xanthine | cytosol | 3.2.2.8 | UGC_RS08565 | -
NTD8: 5-Nucleotidase (dGMP) | dGMP + Water -> Deoxyguanosine + hydrogenphosphate | cytosol | 3.1.3.5, 3.1.3.89 | UGC_RS07535 | -
r0456: ATP:Deoxyguanosine 5-Phosphotransferase | ATP + Deoxyguanosine -> ADP + dGMP + proton | cytosol | 2.7.1.113 | (UGC_RS10265 or UGC_RS10270) and (UGC_RS10270 or UGC_RS10265) | -

Genes: UGC_RS08085, UGC_RS12490, 1158514.3.1793_17.peg, UGC_RS05040, UGC_RS12390, UGC_RS15115, 1158514.3.2289.peg, UGC_RS04490, UGC_RS15665, UGC_RS14715, UGC_RS10270, UGC_RS10265, UGC_RS13400, UGC_RS09810, UGC_RS04450, UGC_RS04545, UGC_RS08040, UGC_RS04535, 1158514.3.860.peg, 1158514.3.2653_17.peg, UGC_RS08565, 1158514.3.2654_21.peg, UGC_RS14675, 1158514.3.990_16.peg, UGC_RS07535, UGC_RS11120, UGC_RS11115, UGC_RS11125, UGC_RS06935, 1158514.3.948_20.peg